EMBL GEMs Subdoligranulum variabile DSM 15176: genome-scale metabolic model of Subdoligranulum variabile DSM 15176
Built automatically with CarveMe from the RefSeq genome (Machado et al. 2018, PMID 30192979).

The model has 1246 reactions, 937 metabolites and 534 genes. Metabolites by compartment: cytosol 691, extracellular space 135, periplasm 111.
The model file names no subsystems; reactions are grouped by the subsystem or pathway that their identifiers have in BiGG, VMH, KEGG or MetaCyc, so a group may be only a fragment of its pathway.

Subsystems (reactions, genes):
- Exchange and demand reactions: 137, 0
- Cell Envelope Biosynthesis: 109, 39
- Glycerophospholipid metabolism: 107, 14
- Alternate Carbon Metabolism: 84, 75
- Nucleotide Salvage Pathway: 82, 32
- Transport, Inner Membrane: 79, 36
- Cofactor and Prosthetic Group Biosynthesis: 76, 44
- Transport: 75, 74
- Membrane Lipid Metabolism: 40, 9
- Transport, extracellular: 30, 12
- Arginine and proline metabolism: 26, 22
- Transport, Outer Membrane Porin: 25, 1
- Inorganic Ion Transport and Metabolism: 23, 10
- Purine and Pyrimidine Biosynthesis: 20, 20
- Glycolysis / Gluconeogenesis: 17, 26
- Valine, leucine, and isoleucine metabolism: 15, 11
- Tyrosine, Tryptophan, and Phenylalanine Metabolism: 14, 17
- Methionine Metabolism: 13, 8
- Reactions with no subsystem: 13, 11
- Threonine and Lysine Metabolism: 13, 16
- Histidine metabolism: 10, 9
- Pentose phosphate pathway: 10, 17
- Pyruvate metabolism: 9, 11
- Membrane Metabolism: 9, 0
- Citric Acid Cycle: 8, 7
- Carbohydrates and related molecules: 8, 5
- Folate Metabolism: 8, 6
- Murein Biosynthesis: 7, 4
- Murein Recycling: 7, 5
- Alanine and Aspartate Metabolism: 7, 11
- Cysteine Metabolism: 7, 7
- Glycine and Serine Metabolism: 7, 9
- Amino acids and related molecules: 6, 4
- Butanoate metabolism: 5, 4
- Transport, Outer Membrane: 5, 1
- Oxidative Phosphorylation: 5, 8
- Energy Metabolism: 5, 5
- Vitamins and Cofactor Biosynthesis: 5, 3
- PHAs Metabolism: 4, 1
- Aromatic Compound degradation: 4, 3
- Methylglyoxal Metabolism: 4, 5
- Starch and sucrose metabolism: 4, 5
- Amino Acid Metabolism: 4, 4
- Pyrimidine metabolism: 4, 4
- Fatty Acid Metabolism: 4, 0
- Galactose metabolism: 4, 3
- Anaplerotic Reactions: 4, 4
- NAD Metabolism: 4, 3
- Lipids: 3, 1
- Lysine biosynthesis: 3, 2
- Nucleotide Metabolism: 3, 3
- Nucleotides: 3, 1
- Polyprenyl Metabolism: 3, 2
- Valine, leucine and isoleucine degradation: 3, 1
- Fructose and mannose metabolism: 3, 2
- Glutamate metabolism: 3, 5
- Glycine, serine, alanine, and threonine metabolism: 3, 3
- Fatty Acid Degradation: 2, 1
- Thiamine metabolism: 2, 1
- Glycerolipid metabolism: 2, 3
- Lysine metabolism: 2, 0
- Glucan Metabolism: 2, 2
- Central Metabolism: 2, 2
- Biomass and maintenance functions: 2, 4
- Respiration: 2, 2
- Pentose and glucuronate interconversions: 2, 1
- Xylan Metabolism: 2, 2
- Benzoate degradation: 1, 1
- Carbohydrate Metabolism: 1, 0
- Pyruvate Met: 1, 1
- IMP Biosynthesis: 1, 1
- Sulfur metabolism: 1, 0
- Cellulose Metabolism: 1, 1
- Alternate Carbon and Nitrogen source, Amines and Polyamines Metabolism: 1, 1
- Phenylacetyl-CoA pathway: 1, 0
- Fatty acid synthesis: 1, 0
- Phosphate and sulfur: 1, 0
- Membrane bioenergetics: 1, 1
- Nitrite metabolism: 1, 1
- Laminarine Metabolism: 1, 2
- Photosynthesis: 1, 2
- Wood Ljungadhl Pathway: 1, 0
- Nicotinate and nicotinamide metabolism: 1, 1
- Nitrate Reduction Pathway: 1, 0
- TCA cycle: 1, 1
- Phenylalanine metabolism: 1, 0
- Propanoate metabolism: 1, 1
- Nucleotides and nucleic acids: 1, 1
- Starch metabolism: 1, 1
- Vitamin B6 metabolism: 1, 1
- ATP-driven transport: 1, 0
- Raffinose Metabolism: 1, 4
- Alternate Carbon source: 1, 2
- Secondary transporters: 1, 1
- SUCC transport: 1, 1
- Cofactor and Prosthetic Group Metabolism: 1, 5
- Nucleotide interconversion: 1, 0
- Tryptophan metabolism: 1, 1
- Aminosugar metabolism: 1, 3
- UREA CYCLE: 1, 0

Biomass reaction Biomass reaction: 0.000215957 10-Formyltetrahydrofolate + 0.497466 L-Alanine + 0.000215957 S-Adenosyl-L-methionine + 0.286451 L-Arginine + 0.233442 L-Asparagine + 0.233442 L-Aspartate + 52.4155 ATP + 0.00504062 Calcium + 0.00504062 Chloride + 0.000557809 Coenzyme A + 9.68419e-05 Co2+ + 0.129292 CTP + 0.000686609 Cu2+ + 0.0886878 L-Cysteine + 0.0253397 DATP + 0.0261638 DCTP + 0.0261638 DGTP + 0.0253397 DTTP + 0.000215957 Flavin adenine dinucleotide oxidized + 0.00650293 Fe2+ + 0.00756142 Fe3+ + 0.254849 L-Glutamine + 0.254849 L-Glutamate + 0.59329 Glycine + 0.208303 GTP + 47.0666 H2O + 0.0917461 L-Histidine + 0.281354 L-Isoleucine + 0.189029 Potassium + 0.436303 L-Leucine + 0.332324 L-Lysine + 0.148832 L-Methionine + 0.00840103 Magnesium + 0.000215957 5,10-Methylenetetrahydrofolate + 0.000669178 Mn2+ + 9.68419e-05 Menaquinol 8 + 0.00177318 Nicotinamide adenine dinucleotide + 0.000432883 Nicotinamide adenine dinucleotide phosphate + 0.179414 L-Phenylalanine + 0.214074 L-Proline + 0.000215957 Pyridoxal 5'-phosphate + 0.000215957 Riboflavin + 0.208977 L-Serine + 0.004201 Sulfate + 0.000215957 5,6,7,8-Tetrahydrofolate + 0.000215957 Thiamine diphosphate + 0.245675 L-Threonine + 0.0550478 L-Tryptophan + 0.133541 L-Tyrosine + 0.0968419 Undecaprenyl-diphospho-N-acetylmuramoyl-(N-acetylglucosamine)-L-ala-D-glu-meso-2,6-diaminopimeloyl-D-ala-D-ala + 0.139553 UTP + 0.409798 L-Valine + 0.000330231 Zinc => 52.2462 ADP + 52.2462 H+ + 52.242 Phosphate + 0.749462 Diphosphate